output_orthofinder_from_UTI89 (PaulineGHG/aucomana): pyrimidine deoxyribonucleosides degradation
Organism: an organism or community that the file does not name
3 reactions and 4 genes.

- H+ + 2'-deoxycytidine + H2O → 2'-deoxyuridine + ammonium in the cytosol. cytidine deaminase, encoded by (SF2228) or (SF2606).
- 2'-deoxyuridine + phosphate ⇌ 2-deoxy-α-D-ribose 1-phosphate + uracil in the cytosol. uridine phosphorylase, encoded by SF3909.
- phosphate + thymidine ⇌ 2-deoxy-α-D-ribose 1-phosphate + thymine in the cytosol. thymidine phosphorylase, encoded by SF4414.

Genes: SF2228, SF2606, SF4414, SF3909